De Novo Triacylglycerol Biosynthesis TG(24:0/22:5(7Z,10Z,13Z,16Z,19Z)/18:4(6Z,9Z,12Z,15Z)) (SMP0170430)

Organism: Rattus norvegicus
Category: Metabolite Pathway / Metabolic
Propagated by homology from SMP0020613

Description
A triglyceride (TG, triacylglycerol, TAG, or triacylglyceride) is an ester derived from glycerol and three fatty acids. Triglycerides are the main constituents of body fat in humans and other animals, as well as vegetable fat. They are also present in the blood to enable the bidirectional transference of adipose fat and blood glucose from the liver, and are a major component of human skin oils. (Wikipedia) De novo biosynthesis of triglycerides is also known as the phosphatidic acid pathway, and it is mainly associated with the liver and adipose tissue. All membrane-localized enzymes are coloured dark green in the image. First, dihydroxyacetone phosphate (or glycerone phosphate) from glycolysis is used by the cytosolic enzyme glycerol-3-phosphate dehydrogenase [NAD(+)] to synthesize sn-glycerol 3-phosphate. Second, the mitochondrial outer membrane enzyme glycerol-3-phosphate acyltransferase esterifies an acyl-group to the sn-1 position of sn-glycerol 3-phosphate to form 1-acyl-sn-glycerol 3-phosphate (lysophosphatidic acid or LPA). The next three steps are localized to the endoplasmic reticulum membrane. The enzyme 1-acyl-sn-glycerol-3-phosphate acyltransferase converts LPA into phosphatidic acid (1,2-diacyl-sn-glycerol 3-phosphate) by esterifying an acyl-group to the sn-2 position of the glycerol backbone. Next, magnesium-dependent phosphatidate phosphatase catalyzes the conversion of phosphatidic acid into diacylglycerol. Last, the enzyme diacylglycerol O-acyltransferase synthesizes triacylglycerol from diacylglycerol and a fatty acyl-CoA.

Reactions among these elements
1. Dihydroxyacetone phosphate + NADH => Glycerol 3-phosphate + NAD; catalyst: Glycerol-3-phosphate dehydrogenase [NAD(+)], cytoplasmic
2. Tetracosanoyl-CoA   + Glycerol 3-phosphate => Coenzyme A + LysoPA(24:0/0:0); catalyst: Glycerol-3-phosphate acyltransferase (Gpat2)
3. LysoPA(24:0/0:0) + Clupanodonoyl-CoA => Coenzyme A + PA(24:0/22:5(7Z,10Z,13Z,16Z,19Z)); catalyst: 1-Acyl-sn-glycerol-3-phosphate acyltransferase
4. PA(24:0/22:5(7Z,10Z,13Z,16Z,19Z)) + Water => DG(24:0/22:5(7Z,10Z,13Z,16Z,19Z)/0:0) + Phosphate; catalyst: Phosphatidate phosphatase
5. DG(24:0/22:5(7Z,10Z,13Z,16Z,19Z)/0:0) + Stearidonoyl-CoA => TG(24:0/22:5(7Z,10Z,13Z,16Z,19Z)/18:4(6Z,9Z,12Z,15Z)) + Coenzyme A; catalyst: Diacylglycerol O-acyltransferase

Proteins
Glycerol-3-phosphate dehydrogenase [NAD(+)], cytoplasmic (Gpd1, Q5I0F4)

Metabolites
Clupanodonoyl-CoA; Coenzyme A; DG(24:0/22:5(7Z,10Z,13Z,16Z,19Z)/0:0); Dihydroxyacetone phosphate; Glycerol 3-phosphate; Hydrogen Ion; LysoPA(24:0/0:0); NAD; NADH; PA(24:0/22:5(7Z,10Z,13Z,16Z,19Z)); Phosphate; Stearidonoyl-CoA; Tetracosanoyl-CoA  ; TG(24:0/22:5(7Z,10Z,13Z,16Z,19Z)/18:4(6Z,9Z,12Z,15Z)); Water

References
PMID 15057822, PMID 22673903